S-adenosyl-L-methionine salvage I in an organism or community that the file does not name
Subsystem of output_orthofinder_from_IAI1 (PaulineGHG/aucomana), a genome-scale metabolic model of an organism or community that the file does not name. It holds 3 reactions and 3 genes.

- S-adenosyl-L-homocysteine + H2O => S-ribosyl-L-homocysteine + adenine in the cytosol. 5'-methylthioadenosine/S-adenosylhomocysteine nucleosidase, encoded by SF0151.
- S-ribosyl-L-homocysteine => L-homocysteine + autoinducer 2 in the cytosol. S-ribosylhomocysteinase, encoded by SF2714.
- 5-methyltetrahydropteroyl tri-L-glutamate + L-homocysteine => tetrahydropteroyl tri-L-glutamate + L-methionine in the cytosol. 5-methyltetrahydropteroyltriglutamate- homocysteine S-methyltransferase, encoded by SF3907.